# Pyrimidine metabolism - Streptococcus iniae YSFST01-82
KEGG pathway siz00240
Organism: Streptococcus iniae YSFST01-82 (Prokaryotes > Bacteria > Bacilli > Streptococcus)
Derived from the reference map by orthology, which does not show that the pathway is active here.
Class: Metabolism > Nucleotide metabolism

[Pyrimidine deoxyribonucleotide biosynthesis, UDP => dTTP (module M00938, complete in this genome)]
1) UDP => dUDP. dUDP + Thioredoxin disulfide + H2O <=> Thioredoxin + UDP (R02018, EC 1.17.4.1). Catalysed by ribonucleoside-diphosphate reductase alpha chain: SI82_03345; ribonucleoside-diphosphate reductase beta chain: SI82_03340.
2) dUDP <=> dUTP. ATP + dUDP <=> ADP + dUTP (R02331, EC 2.7.4.6). Catalysed by nucleoside-diphosphate kinase: SI82_04110.
3) dUTP => dUMP. dUTP + H2O <=> dUMP + Diphosphate (R02100, EC 3.6.1.23). Catalysed by dUTP diphosphatase: SI82_09275.
4) dUMP => dTMP. dUMP + 5,10-Methylenetetrahydrofolate <=> Dihydrofolate + dTMP (R02101, EC 2.1.1.45). Catalysed by thymidylate synthase: SI82_05470.
5) dTMP => dTDP. ATP + dTMP <=> ADP + dTDP (R02094, EC 2.7.4.9). Catalysed by dTMP kinase: SI82_07280.
6) dTDP <=> dTTP. ATP + dTDP <=> ADP + dTTP (R02093, EC 2.7.4.6). Catalysed by nucleoside-diphosphate kinase: SI82_04110.

[Pyrimidine ribonucleotide biosynthesis, UMP => UDP/UTP,CDP/CTP (module M00052, complete in this genome)]
1) UMP <=> UDP. ATP + UMP <=> ADP + UDP (R00158, EC 2.7.4.22). Catalysed by uridylate kinase: pyrH (SI82_07040).
2) UDP <=> UTP. ATP + UDP <=> ADP + UTP (R00156, EC 2.7.4.6). Catalysed by nucleoside-diphosphate kinase: SI82_04110.
3) UTP => CTP. ATP + UTP + Ammonia <=> ADP + Orthophosphate + CTP (R00571, EC 6.3.4.2). Catalysed by CTP synthase: SI82_02215. Alternatively: ATP + UTP + L-Glutamine + H2O <=> ADP + Orthophosphate + CTP + L-Glutamate (R00573, EC 6.3.4.2). Catalysed by CTP synthase: SI82_02215.
4) CTP <=> CDP. ATP + CDP <=> ADP + CTP (R00570, EC 2.7.4.6). Catalysed by nucleoside-diphosphate kinase: SI82_04110.

[Deoxyribonucleotide biosynthesis, ADP/GDP/CDP/UDP => dATP/dGTP/dCTP/dUTP (module M00053, complete in this genome)]
1) ADP => dADP. dADP + Thioredoxin disulfide + H2O <=> Thioredoxin + ADP (R02017, EC 1.17.4.1). Catalysed by ribonucleoside-diphosphate reductase alpha chain: SI82_03345; ribonucleoside-diphosphate reductase beta chain: SI82_03340.
2) dADP => dATP. ATP + dADP <=> ADP + dATP (R01137, EC 2.7.4.6). Catalysed by nucleoside-diphosphate kinase: SI82_04110.
3) New starting compound: GDP => dGDP. dGDP + Thioredoxin disulfide + H2O <=> GDP + Thioredoxin (R02019, EC 1.17.4.1). Catalysed by ribonucleoside-diphosphate reductase alpha chain: SI82_03345; ribonucleoside-diphosphate reductase beta chain: SI82_03340.
4) dGDP => dGTP. ATP + dGDP <=> ADP + dGTP (R01857, EC 2.7.4.6). Catalysed by nucleoside-diphosphate kinase: SI82_04110.
5) New starting compound: CDP => dCDP. dCDP + Thioredoxin disulfide + H2O <=> Thioredoxin + CDP (R02024, EC 1.17.4.1). Catalysed by ribonucleoside-diphosphate reductase alpha chain: SI82_03345; ribonucleoside-diphosphate reductase beta chain: SI82_03340.
6) dCDP <=> dCTP. ATP + dCDP <=> ADP + dCTP (R02326, EC 2.7.4.6). Catalysed by nucleoside-diphosphate kinase: SI82_04110.
7) New starting compound: UDP => dUDP. Reaction R02018 (SI82_03345, SI82_03340), as in step 1 of module M00938.
8) dUDP <=> dUTP. Reaction R02331 (SI82_04110), as in step 2 of module M00938.

[De novo pyrimidine biosynthesis, glutamine (+ PRPP) => UMP (module M00051, partly present)]
1) L-Glutamine => Carbamoyl phosphate. Reaction R00575. No gene is listed for this step.
2) Carbamoyl phosphate => N-Carbamoyl-L-aspartate. Reaction R01397. No gene is listed for this step.
3) N-Carbamoyl-L-aspartate <=> (S)-Dihydroorotate. Reaction R01993. No gene is listed for this step.
4) (S)-Dihydroorotate <=> Orotate. (S)-Dihydroorotate + Fumarate <=> Orotate + Succinate (R01867, EC 1.3.98.1). Catalysed by dihydroorotate dehydrogenase (fumarate): SI82_03100.
5) Orotate + 5-Phospho-alpha-D-ribose 1-diphosphate <=> Orotidine 5'-phosphate. Orotidine 5'-phosphate + Diphosphate <=> Orotate + 5-Phospho-alpha-D-ribose 1-diphosphate (R01870, EC 2.4.2.10). Catalysed by orotate phosphoribosyltransferase: SI82_04325.
6) Orotidine 5'-phosphate => UMP. Orotidine 5'-phosphate <=> UMP + CO2 (R00965, EC 4.1.1.23). Catalysed by orotidine-5'-phosphate decarboxylase: SI82_04320.

[Further reactions]
  3-Oxopropanoate => 3-Hydroxypropanoate. 3-Hydroxypropanoate + NADP+ <=> 3-Oxopropanoate + NADPH + H+ (R09289, EC 1.1.1.-). Catalysed by 3-hydroxy acid dehydrogenase / malonic semialdehyde reductase: SI82_05200.
  Uracil => UMP. UMP + Diphosphate <=> Uracil + 5-Phospho-alpha-D-ribose 1-diphosphate (R00966, EC 2.4.2.9). Catalysed by uracil phosphoribosyltransferase: SI82_07335; pyrimidine operon attenuation protein / uracil phosphoribosyltransferase: SI82_05670.
  UMP => Uridine. UMP + H2O <=> Uridine + Orthophosphate (R00963, EC 3.1.3.5, 3.1.3.-). Catalysed by 5'-nucleotidase: SI82_05515; pyrimidine 5'-nucleotidase: SI82_04170.
  Uridine => UMP. ATP + Uridine <=> ADP + UMP (R00964, EC 2.7.1.48). Catalysed by uridine kinase: SI82_01455, SI82_03380.
  Uridine => UMP. UTP + Uridine <=> UDP + UMP (R00967). Catalysed by uridine kinase: SI82_01455, SI82_03380.
  Uridine => UMP. GTP + Uridine <=> GDP + UMP (R00968, EC 2.7.1.48). Catalysed by uridine kinase: SI82_01455, SI82_03380.
  Uridine => UMP. ITP + Uridine <=> IDP + UMP (R00970). Catalysed by uridine kinase: SI82_01455, SI82_03380.
  Uridine <=> Uracil. Uridine + Orthophosphate <=> Uracil + alpha-D-Ribose 1-phosphate (R01876, EC 2.4.2.2). Catalysed by pyrimidine-nucleoside phosphorylase: deoA (SI82_04690).
  Uridine => UMP. dGTP + Uridine <=> dGDP + UMP (R01880). Catalysed by uridine kinase: SI82_01455, SI82_03380.
  Uridine => UMP. dTTP + Uridine <=> dTDP + UMP (R02097). Catalysed by uridine kinase: SI82_01455, SI82_03380.
  Uridine => UMP. dCTP + Uridine <=> dCDP + UMP (R02327). Catalysed by uridine kinase: SI82_01455, SI82_03380.
  Uridine => UMP. dUTP + Uridine <=> dUDP + UMP (R02332). Catalysed by uridine kinase: SI82_01455, SI82_03380.
  dUMP => dUDP. ATP + dUMP <=> ADP + dUDP (R02098, EC 2.7.4.9). Catalysed by dTMP kinase: SI82_07280.
  dUMP => Deoxyuridine. dUMP + H2O <=> Deoxyuridine + Orthophosphate (R02102, EC 3.1.3.5, 3.1.3.-). Catalysed by 5'-nucleotidase: SI82_05515; pyrimidine 5'-nucleotidase: SI82_04170.
  Deoxyuridine => dUMP. ATP + Deoxyuridine <=> ADP + dUMP (R02099, EC 2.7.1.21). Catalysed by thymidine kinase: SI82_05125.
  Deoxyuridine <=> Uracil. Deoxyuridine + Orthophosphate <=> Uracil + 2-Deoxy-D-ribose 1-phosphate (R02484, EC 2.4.2.2). Catalysed by pyrimidine-nucleoside phosphorylase: deoA.
  dTMP => Thymidine. dTMP + H2O <=> Thymidine + Orthophosphate (R01569, EC 3.1.3.5, 3.1.3.-). Catalysed by 5'-nucleotidase: SI82_05515; pyrimidine 5'-nucleotidase: SI82_04170.
  Thymidine => dTMP. ATP + Thymidine <=> ADP + dTMP (R01567, EC 2.7.1.21). Catalysed by thymidine kinase: SI82_05125.
  Thymidine <=> Thymine + 2-Deoxy-D-ribose 1-phosphate. Thymidine + Orthophosphate <=> Thymine + 2-Deoxy-D-ribose 1-phosphate (R01570, EC 2.4.2.2). Catalysed by pyrimidine-nucleoside phosphorylase: deoA.
  UTP => dUTP. UTP + Formate <=> dUTP + CO2 + H2O (R11635, EC 1.1.98.6). Catalysed by ribonucleoside-triphosphate reductase (formate): SI82_09785.
  Cytosine <=> Cytidine. Cytidine + Orthophosphate <=> Cytosine + alpha-D-Ribose 1-phosphate (R02296, EC 2.4.2.2). Catalysed by pyrimidine-nucleoside phosphorylase: deoA.
  Cytidine => CMP. ATP + Cytidine <=> ADP + CMP (R00513, EC 2.7.1.48). Catalysed by uridine kinase: SI82_01455, SI82_03380.
  CMP => Cytidine. CMP + H2O <=> Cytidine + Orthophosphate (R00511, EC 3.1.3.5, 3.1.3.-). Catalysed by 5'-nucleotidase: SI82_05515; pyrimidine 5'-nucleotidase: SI82_04170.
  Cytidine => CMP. UTP + Cytidine <=> UDP + CMP (R00516). Catalysed by uridine kinase: SI82_01455, SI82_03380.
  CMP <=> CDP. ATP + CMP <=> ADP + CDP (R00512, EC 2.7.4.25). Catalysed by CMP/dCMP kinase: SI82_05790.
  dCMP => dUMP. dCMP + H2O <=> dUMP + Ammonia (R01663, EC 3.5.4.12). Catalysed by dCMP deaminase: SI82_08600.
  dCMP => Deoxycytidine. dCMP + H2O <=> Deoxycytidine + Orthophosphate (R01664, EC 3.1.3.5, 3.1.3.-). Catalysed by 5'-nucleotidase: SI82_05515; pyrimidine 5'-nucleotidase: SI82_04170.
  dCMP <=> dCDP. ATP + dCMP <=> ADP + dCDP (R01665, EC 2.7.4.25). Catalysed by CMP/dCMP kinase: SI82_05790.
  2'-Deoxy-5-hydroxymethylcytidine-5'-diphosphate => 2'-Deoxy-5-hydroxymethylcytidine-5'-triphosphate. 2'-Deoxy-5-hydroxymethylcytidine-5'-diphosphate + ATP <=> 2'-Deoxy-5-hydroxymethylcytidine-5'-triphosphate + ADP (R00139, EC 2.7.4.6). Catalysed by nucleoside-diphosphate kinase: SI82_04110.
  Deoxycytidine => Deoxyuridine. Deoxycytidine + H2O <=> Deoxyuridine + Ammonia (R02485, EC 3.5.4.5). Catalysed by cytidine deaminase: SI82_04700.
  Cytidine => CMP. GTP + Cytidine <=> GDP + CMP (R00517, EC 2.7.1.48). Catalysed by uridine kinase: SI82_01455, SI82_03380.
  Cytidine => CMP. dATP + Cytidine <=> dADP + CMP (R01548). Catalysed by uridine kinase: SI82_01455, SI82_03380.
  Cytidine => Uridine. Cytidine + H2O <=> Uridine + Ammonia (R01878, EC 3.5.4.5). Catalysed by cytidine deaminase: SI82_04700.
  Cytidine => CMP. dGTP + Cytidine <=> dGDP + CMP (R02091). Catalysed by uridine kinase: SI82_01455, SI82_03380.
  Cytidine => CMP. dCTP + Cytidine <=> dCDP + CMP (R02371). Catalysed by uridine kinase: SI82_01455, SI82_03380.
  Cytidine => CMP. dUTP + Cytidine <=> dUDP + CMP (R02372). Catalysed by uridine kinase: SI82_01455, SI82_03380.
  CTP => dCTP. CTP + Formate <=> dCTP + CO2 + H2O (R11636, EC 1.1.98.6). Catalysed by ribonucleoside-triphosphate reductase (formate): SI82_09785.
  2',3'-Cyclic UMP => 3'-UMP. 2',3'-Cyclic UMP + H2O <=> 3'-UMP (R03538, EC 3.1.4.16). Catalysed by 2',3'-cyclic-nucleotide 2'-phosphodiesterase / 3'-nucleotidase: cpdB (SI82_01645).
  3'-UMP => Uridine. 3'-UMP + H2O <=> Uridine + Orthophosphate (R01877, EC 3.1.3.6). Catalysed by 2',3'-cyclic-nucleotide 2'-phosphodiesterase / 3'-nucleotidase: cpdB.
  2',3'-Cyclic CMP => 3'-CMP. 2',3'-Cyclic CMP + H2O <=> 3'-CMP (R03929, EC 3.1.4.16). Catalysed by 2',3'-cyclic-nucleotide 2'-phosphodiesterase / 3'-nucleotidase: cpdB.
  3'-CMP => Cytidine. 3'-CMP + H2O <=> Cytidine + Orthophosphate (R02370, EC 3.1.3.6). Catalysed by 2',3'-cyclic-nucleotide 2'-phosphodiesterase / 3'-nucleotidase: cpdB.

[Modules complete in this genome]
  Pyrimidine ribonucleotide biosynthesis, UMP => UDP/UTP,CDP/CTP (M00052)
  Deoxyribonucleotide biosynthesis, ADP/GDP/CDP/UDP => dATP/dGTP/dCTP/dUTP (M00053)
  Pyrimidine deoxyribonucleotide biosynthesis, UDP => dTTP (M00938)
